One subsystem of v4.1.2 (Halion1/dFBA-Y.lipo), a genome-scale metabolic model of Yarrowia lipolytica: 23 reactions and 28 genes.

1. 4-aminobutyrate transaminase, EC 2.6.1.19
   2-oxoglutarate + gamma-aminobutyrate → L-glutamate + succinic semialdehyde  (cytoplasm)
   Genes: YALI0E18238g
   Evidence: PMID 10590462
   Note: Reaction included due to bidirectional BLAST with S. cerevisiae gene, added by getModelFromHomology

2. acetyl-CoA synthetase, EC 6.2.1.1
   acetate + ATP + CoA → acetyl-CoA + AMP + diphosphate  (cytoplasm)
   Genes: YALI0F05962g
   Evidence: PMID 8910545
   Note: Reaction included due to bidirectional BLAST with S. cerevisiae gene, added by getModelFromHomology

3. acetyl-CoA C-acetyltransferase, EC 2.3.1.9
   2 acetyl-CoA → acetoacetyl-CoA + CoA  (cytoplasm)
   Genes: YALI0B08536g or YALI0E11099g

4. acetyl-CoA carboxylase, reaction, EC 6.3.4.14
   acetyl-CoA + ATP + bicarbonate → ADP + H+ + malonyl-CoA + phosphate  (cytoplasm)
   Genes: YALI0E30591g and YALI0C11407g
   Note: Reaction included due to orthology and bidirectional BLAST with S. cerevisiae gene, added by getModelFromHomology

5. acetyl-CoA synthetase, EC 6.2.1.1
   acetate + ATP + CoA → acetyl-CoA + AMP + diphosphate  (mitochondrion)
   Genes: YALI0F05962g
   Note: Reaction included due to bidirectional BLAST with S. cerevisiae gene, added by getModelFromHomology

6. acetyl-CoA C-acetyltransferase, EC 2.3.1.9
   2 acetyl-CoA → acetoacetyl-CoA + CoA  (mitochondrion)
   Genes: YALI0B08536g or YALI0E11099g

7. acetyl-Coa carboxylase, EC 6.3.4.14, 6.4.1.2
   acetyl-CoA + ATP + bicarbonate → ADP + H+ + phosphate + malonyl-CoA  (mitochondrion)
   Genes: YALI0C11407g
   Evidence: PMID 14761959
   Note: Reaction included due to bidirectional BLAST with S. cerevisiae gene, added by getModelFromHomology

8. acetyl-CoA synthetase nuclear, EC 6.2.1.1
   ATP + CoA + acetate → acetyl-CoA + AMP + diphosphate  (nucleus)
   Genes: YALI0F05962g
   Evidence: PMID 16857587
   Note: Reaction included due to bidirectional BLAST with S. cerevisiae gene, added by getModelFromHomology

9. aconitase, EC 4.2.1.79
   2-methylcitrate ⇌ (2S,3R)-3-hydroxybutane-1,2,3-tricarboxylic acid  (mitochondrion)
   Genes: YALI0F02497g
   Evidence: PMID 16332871
   Note: Reaction included due to orthology and bidirectional BLAST with S. cerevisiae gene, added by getModelFromHomology

10. glycine cleavage system, EC 1.4.4.2, 1.8.1.4, 2.1.2.10
   L-glycine + NAD + THF → 5,10-methylenetetrahydrofolate + ammonium + CO2 + NADH  (mitochondrion)
   Genes: YALI0E00242g and YALI0F02849g and YALI0D20768g and YALI0A09856g
   Note: Reaction included due to orthology and bidirectional BLAST with S. cerevisiae gene, added by getModelFromHomology, manual curated grRules

11. itaconate-CoA ligase (ADP-forming), EC 6.2.1.5
   ATP + CoA + itaconate ⇌ ADP + itaconyl-CoA + phosphate  (mitochondrion)
   Genes: YALI0D04741g and YALI0E24013g
   Evidence: PMID 9874242
   Note: Reaction included due to orthology and bidirectional BLAST with S. cerevisiae gene, added by getModelFromHomology

12. L-lactaldehyde:NADP+ 1-oxidoreductase, EC 1.1.1.-, 1.1.1.21, 1.1.1.265, 1.1.1.283
   H+ + methylglyoxal + NADPH → (S)-lactaldehyde + NADP(+)  (cytoplasm)
   Genes: YALI0B08052g or YALI0C20251g or YALI0D07062g or YALI0D07634g or YALI0D08778g or YALI0D11616g or YALI0D12386g or YALI0F09097g or YALI0F24937g
   Evidence: PMID 12722185

13. pyruvate dehydrogenase, EC 1.2.4.1, 1.8.1.4, 2.3.1.12
   CoA + NAD + pyruvate → acetyl-CoA + CO2 + NADH  (mitochondrion)
   Genes: YALI0E27005g and YALI0F20702g and YALI0D20768g and YALI0B09845g and YALI0D23683g
   Evidence: PMID 8433986
   Note: Reaction included due to orthology and bidirectional BLAST with S. cerevisiae gene, added by getModelFromHomology, manual curated grRules

14. tetrahydrofolate aminomethyltransferase, EC 1.4.4.2, 1.8.1.4, 2.1.2.10
   5,10-methenyl-THF + H2O → 5-formyltetrahydrofolic acid + H+  (mitochondrion)
   Genes: YALI0E00242g and YALI0F02849g and YALI0D20768g and YALI0A09856g
   Note: Reaction included due to orthology and bidirectional BLAST with S. cerevisiae gene, added by getModelFromHomology, manual curated grRules

15. glycine-cleavage complex (lipoamide), EC 1.4.4.2, 1.8.1.4, 2.1.2.10
   H+ + L-glycine + lipoamide → CO2 + S(8)-aminomethyldihydrolipoamide  (mitochondrion)
   Genes: YALI0E00242g and YALI0F02849g and YALI0D20768g and YALI0A09856g
   Note: Reaction included due to orthology and bidirectional BLAST with S. cerevisiae gene, added by getModelFromHomology, manual curated grRules

16. glycine-cleavage system (lipoamide), EC 1.4.4.2, 1.8.1.4, 2.1.2.10
   S(8)-aminomethyldihydrolipoamide + THF → 5,10-methylenetetrahydrofolate + ammonium + dihydrolipoamide  (mitochondrion)
   Genes: YALI0E00242g and YALI0F02849g and YALI0D20768g and YALI0A09856g
   Note: Reaction included due to orthology and bidirectional BLAST with S. cerevisiae gene, added by getModelFromHomology, manual curated grRules

17. glycine-cleavage complex (lipoamide), EC 1.2.4.2, 1.4.4.2, 1.8.1.4, 2.1.2.10, 2.3.1.61
   dihydrolipoamide + NAD → H+ + lipoamide + NADH  (mitochondrion)
   Genes: YALI0E00242g and YALI0F02849g and YALI0D20768g and YALI0A09856g
   Note: Reaction included due to orthology and bidirectional BLAST with S. cerevisiae gene, added by getModelFromHomology, manual curated grRules

18. oxoglutarate dehydrogenase (lipoamide), EC 1.2.4.2, 1.8.1.4, 2.3.1.61
   2-oxoglutarate + H+ + lipoamide → CO2 + S(8)-succinyldihydrolipoamide  (mitochondrion)
   Genes: YALI0E16929g and YALI0D20768g and YALI0E33517g
   Evidence: PMID 10224250
   Note: Reaction included due to bidirectional BLAST with S. cerevisiae gene, added by getModelFromHomology

19. oxoglutarate dehydrogenase (dihydrolipoamide S-succinyltransferase), EC 1.2.4.2, 1.8.1.4, 2.3.1.61
   CoA + S(8)-succinyldihydrolipoamide → dihydrolipoamide + succinyl-CoA  (mitochondrion)
   Genes: YALI0E16929g and YALI0D20768g and YALI0E33517g
   Evidence: PMID 2178788
   Note: Reaction included due to bidirectional BLAST with S. cerevisiae gene, added by getModelFromHomology

20. succinate-CoA ligase (ADP-forming), EC 6.2.1.5
   ADP + phosphate + succinyl-CoA → ATP + CoA + succinate  (mitochondrion)
   Genes: YALI0D04741g and YALI0E24013g
   Evidence: PMID 9874242
   Note: Reaction included due to orthology and bidirectional BLAST with S. cerevisiae gene, added by getModelFromHomology

21. glycine-cleavage complex (lipoylprotein), EC 1.4.4.2, 1.8.1.4, 2.1.2.10
   H+ + L-glycine + lipoylprotein → CO2 + S(8)-aminomethyldihydrolipoylprotein  (mitochondrion)
   Genes: YALI0E00242g and YALI0F02849g and YALI0D20768g and YALI0A09856g
   Note: Reaction included due to orthology and bidirectional BLAST with S. cerevisiae gene, added by getModelFromHomology, manual curated grRules

22. glycine-cleavage complex (lipoylprotein), EC 1.4.4.2, 1.8.1.4, 2.1.2.10
   S(8)-aminomethyldihydrolipoylprotein + THF → 5,10-methylenetetrahydrofolate + ammonium + dihydrolipoylprotein  (mitochondrion)
   Genes: YALI0E00242g and YALI0F02849g and YALI0D20768g and YALI0A09856g
   Note: Reaction included due to orthology and bidirectional BLAST with S. cerevisiae gene, added by getModelFromHomology, manual curated grRules

23. glycine-cleavage complex (lipoylprotein), EC 1.4.4.2, 1.8.1.4, 2.1.2.10
   dihydrolipoylprotein + NAD → H+ + lipoylprotein + NADH  (mitochondrion)
   Genes: YALI0E00242g and YALI0F02849g and YALI0D20768g and YALI0A09856g
   Note: Reaction included due to orthology and bidirectional BLAST with S. cerevisiae gene, added by getModelFromHomology, manual curated grRules

Genes: YALI0E18238g, YALI0B08536g, YALI0E11099g, YALI0C11407g, YALI0E30591g, YALI0F05962g, YALI0F02497g, YALI0E00242g, YALI0F02849g, YALI0D20768g, YALI0A09856g, YALI0D04741g, YALI0E24013g, YALI0B08052g, YALI0C20251g, YALI0D07062g, YALI0D07634g, YALI0D08778g, YALI0D11616g, YALI0D12386g, YALI0F09097g, YALI0F24937g, YALI0E16929g, YALI0E33517g, YALI0E27005g, YALI0F20702g, YALI0B09845g, YALI0D23683g

Subsystem: Propanoate metabolism